KBase model GCF_000023325.1: Fructose and mannose metabolism
Organism: Kosmotoga olearia TBF 19.5.1
5 reactions and 5 genes.
The model file names no subsystems; reactions are grouped by the subsystem or pathway that their identifiers have in BiGG, VMH, KEGG or MetaCyc, so a group may be only a fragment of its pathway.

1. ATP:D-fructose-1-phosphate 6-phosphotransferase, EC 2.7.1.56
   ATP + D-fructose-1-phosphate ⇌ ADP + H+ + D-fructose-1,6-bisphosphate  (cytosol)
   Genes: KOLE_RS04295

2. D-Fructose 1-phosphate D-glyceraldehyde-3-phosphate-lyase, EC 4.1.2.13
   D-fructose-1-phosphate ⇌ Glycerone-phosphate + D-Glyceraldehyde  (cytosol)
   Genes: KOLE_RS08355

3. D-Mannose 6-phosphate 1,6-phosphomutase, EC 5.4.2.8
   D-mannose-6-phosphate ⇌ D-Mannose1-phosphate  (cytosol)
   Genes: KOLE_RS09690

4. GTP:alpha-D-mannose-1-phosphate guanylyltransferase, EC 2.7.7.13
   GTP + D-Mannose1-phosphate ⇌ PPi + GDP-mannose  (cytosol)
   Genes: KOLE_RS02355

5. GDP:D-mannose-1-phosphate guanylyltransferase, EC 2.7.7.22
   GDP + D-Mannose1-phosphate ⇌ Phosphate + GDP-mannose  (cytosol)
   Genes: KOLE_RS05170

Genes: KOLE_RS02355, KOLE_RS04295, KOLE_RS08355, KOLE_RS05170, KOLE_RS09690